N-Glycan biosynthesis in Bacteroides xylanisolvens XB1A
Subsystem of Path2Models BMID000000142108, a genome-scale metabolic model of Bacteroides xylanisolvens XB1A. It holds 1 reaction and 1 gene.
The model assigns no subsystems; reactions are grouped by the KEGG pathway of their KEGG reaction, so a group may be only a fragment of its pathway. Arrows are two-way because the pipeline did not curate directions.

1. GDPmannose:dolichyl-phosphate O-beta-D-mannosyltransferase (MNXR59218_i), EC 2.4.1.83
   H(+) + GDP-alpha-D-mannose + Dolichyl phosphate <-> Dolichyl phosphate D-mannose + GDP(2-)  (intracellular)
   Genes: BXY_42440